One subsystem of ViNE_precursor (diCenzo-GC/ViNE_Reconstruction), a genome-scale metabolic model of an organism or community that the file does not name: 15 reactions and 10 genes.

reaction | equation | compartment | EC | gene rule | PMID
formate dehydrogenase | NoduleI_FORMATE + NoduleI_NAD -> NoduleI_CARBON-DIOXIDE + NoduleI_NADH | H | - | NoduleI_MtrunA17Chr6g0450821 or NoduleI_MtrunA17Chr6g0450811 | -
formate dehydrogenase | NoduleI_FORMATE + NoduleI_NAD -> NoduleI_CARBON-DIOXIDE + NoduleI_NADH | M | - | NoduleI_MtrunA17Chr6g0450821 or NoduleI_MtrunA17Chr6g0450811 | -
formate dehydrogenase | NoduleI_NAD + NoduleI_FORMATE -> NoduleI_CARBON-DIOXIDE + NoduleI_NADH | R | - | NoduleI_MtrunA17Chr6g0450821 | -
formate dehydrogenase | NoduleIId_FORMATE + NoduleIId_NAD -> NoduleIId_CARBON-DIOXIDE + NoduleIId_NADH | H | - | NoduleIId_MtrunA17Chr6g0450821 or NoduleIId_MtrunA17Chr6g0450811 | -
formate dehydrogenase | NoduleIId_FORMATE + NoduleIId_NAD -> NoduleIId_CARBON-DIOXIDE + NoduleIId_NADH | M | - | NoduleIId_MtrunA17Chr6g0450821 or NoduleIId_MtrunA17Chr6g0450811 | -
formate dehydrogenase | NoduleIId_NAD + NoduleIId_FORMATE -> NoduleIId_CARBON-DIOXIDE + NoduleIId_NADH | R | - | NoduleIId_MtrunA17Chr6g0450821 | -
formate dehydrogenase | NoduleIIp_FORMATE + NoduleIIp_NAD -> NoduleIIp_CARBON-DIOXIDE + NoduleIIp_NADH | H | - | NoduleIIp_MtrunA17Chr6g0450821 or NoduleIIp_MtrunA17Chr6g0450811 | -
formate dehydrogenase | NoduleIIp_FORMATE + NoduleIIp_NAD -> NoduleIIp_CARBON-DIOXIDE + NoduleIIp_NADH | M | - | NoduleIIp_MtrunA17Chr6g0450821 or NoduleIIp_MtrunA17Chr6g0450811 | -
formate dehydrogenase | NoduleIIp_NAD + NoduleIIp_FORMATE -> NoduleIIp_CARBON-DIOXIDE + NoduleIIp_NADH | R | - | NoduleIIp_MtrunA17Chr6g0450821 | -
formate dehydrogenase | NoduleIZ_FORMATE + NoduleIZ_NAD -> NoduleIZ_CARBON-DIOXIDE + NoduleIZ_NADH | H | - | NoduleIZ_MtrunA17Chr6g0450821 or NoduleIZ_MtrunA17Chr6g0450811 | -
formate dehydrogenase | NoduleIZ_FORMATE + NoduleIZ_NAD -> NoduleIZ_CARBON-DIOXIDE + NoduleIZ_NADH | M | - | NoduleIZ_MtrunA17Chr6g0450821 or NoduleIZ_MtrunA17Chr6g0450811 | -
formate dehydrogenase | NoduleIZ_NAD + NoduleIZ_FORMATE -> NoduleIZ_CARBON-DIOXIDE + NoduleIZ_NADH | R | - | NoduleIZ_MtrunA17Chr6g0450821 | -
formate dehydrogenase | NoduleIII_FORMATE + NoduleIII_NAD -> NoduleIII_CARBON-DIOXIDE + NoduleIII_NADH | H | - | NoduleIII_MtrunA17Chr6g0450821 or NoduleIII_MtrunA17Chr6g0450811 | -
formate dehydrogenase | NoduleIII_FORMATE + NoduleIII_NAD -> NoduleIII_CARBON-DIOXIDE + NoduleIII_NADH | M | - | NoduleIII_MtrunA17Chr6g0450821 or NoduleIII_MtrunA17Chr6g0450811 | -
formate dehydrogenase | NoduleIII_NAD + NoduleIII_FORMATE -> NoduleIII_CARBON-DIOXIDE + NoduleIII_NADH | R | - | NoduleIII_MtrunA17Chr6g0450821 | -

Subsystem: formate oxidation to CO2